Metabolic pathways - Methylomonas sp. LW13 (part 1 of 7)
KEGG pathway metl01100
Organism: Methylomonas sp. LW13 (Prokaryotes > Bacteria > other Gammaproteobacteria > Methylomonas)
Genes are placed on KEGG's reference pathway by orthology. The organism may not use every step.
Class: Pathway map

Fatty acid biosynthesis, elongation (module M00083, complete in this genome):
Step 1: Acetyl-[acyl-carrier protein] + Malonyl-[acyl-carrier protein] <=> Acetoacetyl-[acp]. Acetyl-[acyl-carrier protein] + Malonyl-[acyl-carrier protein] <=> Acetoacetyl-[acp] + CO2 + Acyl-carrier protein (R04355, EC 2.3.1.179, 2.3.1.41). Catalysed by 3-oxoacyl-[acyl-carrier-protein] synthase I: U737_10575, U737_11550, U737_11690; 3-oxoacyl-[acyl-carrier-protein] synthase II: fabF (U737_04970), U737_11565.
Step 2: Acetoacetyl-[acp] <=> (3R)-3-Hydroxybutanoyl-[acyl-carrier protein]. (3R)-3-Hydroxybutanoyl-[acyl-carrier protein] + NADP+ <=> Acetoacetyl-[acp] + NADPH + H+ (R04533, EC 1.1.1.100). Catalysed by 3-oxoacyl-[acyl-carrier protein] reductase: fabG (U737_07180), fabG (U737_11560), U737_15760.
Step 3: (3R)-3-Hydroxybutanoyl-[acyl-carrier protein] <=> But-2-enoyl-[acyl-carrier protein]. (3R)-3-Hydroxybutanoyl-[acyl-carrier protein] <=> But-2-enoyl-[acyl-carrier protein] + H2O (R04428, EC 4.2.1.59). Catalysed by 3-hydroxyacyl-[acyl-carrier protein] dehydratase / trans-2-decenoyl-[acyl-carrier protein] isomerase: fabA (U737_10580); 3-hydroxyacyl-[acyl-carrier-protein] dehydratase: fabZ (U737_15550).
Step 4: But-2-enoyl-[acyl-carrier protein] <=> Butyryl-[acp]. Butyryl-[acp] + NAD+ <=> But-2-enoyl-[acyl-carrier protein] + NADH + H+ (R04429, EC 1.3.1.9). Catalysed by enoyl-[acyl-carrier protein] reductase / trans-2-enoyl-CoA reductase (NAD+): U737_06065.
Step 5: Butyryl-[acp] + Malonyl-[acyl-carrier protein] <=> 3-Oxohexanoyl-[acp]. Butyryl-[acp] + Malonyl-[acyl-carrier protein] <=> 3-Oxohexanoyl-[acp] + CO2 + Acyl-carrier protein (R04952, EC 2.3.1.179, 2.3.1.41). Catalysed by 3-oxoacyl-[acyl-carrier-protein] synthase I: U737_10575, U737_11550, U737_11690; 3-oxoacyl-[acyl-carrier-protein] synthase II: fabF, U737_11565.
Step 6: 3-Oxohexanoyl-[acp] <=> (3R)-3-Hydroxyhexanoyl-[acyl-carrier protein]. (3R)-3-Hydroxyhexanoyl-[acyl-carrier protein] + NADP+ <=> 3-Oxohexanoyl-[acp] + NADPH + H+ (R04953, EC 1.1.1.100). Catalysed by 3-oxoacyl-[acyl-carrier protein] reductase: fabG, U737_15760.
Step 7: (3R)-3-Hydroxyhexanoyl-[acyl-carrier protein] <=> trans-Hex-2-enoyl-[acp]. (3R)-3-Hydroxyhexanoyl-[acyl-carrier protein] <=> trans-Hex-2-enoyl-[acp] + H2O (R04954, EC 4.2.1.59). Catalysed by 3-hydroxyacyl-[acyl-carrier protein] dehydratase / trans-2-decenoyl-[acyl-carrier protein] isomerase: fabA; 3-hydroxyacyl-[acyl-carrier-protein] dehydratase: fabZ.
Step 8: trans-Hex-2-enoyl-[acp] <=> Hexanoyl-[acp]. Hexanoyl-[acp] + NAD+ <=> trans-Hex-2-enoyl-[acp] + NADH + H+ (R04955, EC 1.3.1.9). Catalysed by enoyl-[acyl-carrier protein] reductase / trans-2-enoyl-CoA reductase (NAD+): U737_06065.
Step 9: Hexanoyl-[acp] + Malonyl-[acyl-carrier protein] <=> 3-Oxooctanoyl-[acp]. Hexanoyl-[acp] + Malonyl-[acyl-carrier protein] <=> 3-Oxooctanoyl-[acp] + CO2 + Acyl-carrier protein (R04957, EC 2.3.1.179, 2.3.1.41). Catalysed by 3-oxoacyl-[acyl-carrier-protein] synthase I: U737_10575, U737_11550, U737_11690; 3-oxoacyl-[acyl-carrier-protein] synthase II: fabF, U737_11565.
Step 10: 3-Oxooctanoyl-[acp] <=> (3R)-3-Hydroxyoctanoyl-[acyl-carrier protein]. (3R)-3-Hydroxyoctanoyl-[acyl-carrier protein] + NADP+ <=> 3-Oxooctanoyl-[acp] + NADPH + H+ (R04536, EC 1.1.1.100). Catalysed by 3-oxoacyl-[acyl-carrier protein] reductase: fabG, U737_15760.
Step 11: (3R)-3-Hydroxyoctanoyl-[acyl-carrier protein] <=> trans-Oct-2-enoyl-[acp]. (3R)-3-Hydroxyoctanoyl-[acyl-carrier protein] <=> trans-Oct-2-enoyl-[acp] + H2O (R04537, EC 4.2.1.59). Catalysed by 3-hydroxyacyl-[acyl-carrier protein] dehydratase / trans-2-decenoyl-[acyl-carrier protein] isomerase: fabA; 3-hydroxyacyl-[acyl-carrier-protein] dehydratase: fabZ.
Step 12: trans-Oct-2-enoyl-[acp] <=> Octanoyl-[acp]. Octanoyl-[acp] + NAD+ <=> trans-Oct-2-enoyl-[acp] + NADH + H+ (R04958, EC 1.3.1.9). Catalysed by enoyl-[acyl-carrier protein] reductase / trans-2-enoyl-CoA reductase (NAD+): U737_06065.
Step 13: Octanoyl-[acp] + Malonyl-[acyl-carrier protein] <=> 3-Oxodecanoyl-[acp]. Octanoyl-[acp] + Malonyl-[acyl-carrier protein] <=> 3-Oxodecanoyl-[acp] + CO2 + Acyl-carrier protein (R04960, EC 2.3.1.179, 2.3.1.41). Catalysed by 3-oxoacyl-[acyl-carrier-protein] synthase I: U737_10575, U737_11550, U737_11690; 3-oxoacyl-[acyl-carrier-protein] synthase II: fabF, U737_11565.
Step 14: 3-Oxodecanoyl-[acp] <=> (3R)-3-Hydroxydecanoyl-[acyl-carrier protein]. (3R)-3-Hydroxydecanoyl-[acyl-carrier protein] + NADP+ <=> 3-Oxodecanoyl-[acp] + NADPH (R04534, EC 1.1.1.100). Catalysed by 3-oxoacyl-[acyl-carrier protein] reductase: fabG, U737_15760.
Step 15: (3R)-3-Hydroxydecanoyl-[acyl-carrier protein] <=> trans-Dec-2-enoyl-[acp]. (3R)-3-Hydroxydecanoyl-[acyl-carrier protein] <=> trans-Dec-2-enoyl-[acp] + H2O (R04535, EC 4.2.1.59). Catalysed by 3-hydroxyacyl-[acyl-carrier protein] dehydratase / trans-2-decenoyl-[acyl-carrier protein] isomerase: fabA; 3-hydroxyacyl-[acyl-carrier-protein] dehydratase: fabZ.
Step 16: trans-Dec-2-enoyl-[acp] <=> Decanoyl-[acp]. Decanoyl-[acp] + NAD+ <=> trans-Dec-2-enoyl-[acp] + NADH + H+ (R04961, EC 1.3.1.9). Catalysed by enoyl-[acyl-carrier protein] reductase / trans-2-enoyl-CoA reductase (NAD+): U737_06065.
Step 17: Decanoyl-[acp] + Malonyl-[acyl-carrier protein] <=> 3-Oxododecanoyl-[acp]. Decanoyl-[acp] + Malonyl-[acyl-carrier protein] <=> 3-Oxododecanoyl-[acp] + CO2 + Acyl-carrier protein (R04963, EC 2.3.1.179, 2.3.1.41). Catalysed by 3-oxoacyl-[acyl-carrier-protein] synthase I: U737_10575, U737_11550, U737_11690; 3-oxoacyl-[acyl-carrier-protein] synthase II: fabF, U737_11565.
Step 18: 3-Oxododecanoyl-[acp] <=> (3R)-3-Hydroxydodecanoyl-[acyl-carrier protein]. (3R)-3-Hydroxydodecanoyl-[acyl-carrier protein] + NADP+ <=> 3-Oxododecanoyl-[acp] + NADPH + H+ (R04964, EC 1.1.1.100). Catalysed by 3-oxoacyl-[acyl-carrier protein] reductase: fabG, U737_15760.
Step 19: (3R)-3-Hydroxydodecanoyl-[acyl-carrier protein] <=> trans-Dodec-2-enoyl-[acp]. (3R)-3-Hydroxydodecanoyl-[acyl-carrier protein] <=> trans-Dodec-2-enoyl-[acp] + H2O (R04965, EC 4.2.1.59). Catalysed by 3-hydroxyacyl-[acyl-carrier protein] dehydratase / trans-2-decenoyl-[acyl-carrier protein] isomerase: fabA; 3-hydroxyacyl-[acyl-carrier-protein] dehydratase: fabZ.
Step 20: trans-Dodec-2-enoyl-[acp] <=> Dodecanoyl-[acyl-carrier protein]. Dodecanoyl-[acyl-carrier protein] + NAD+ <=> trans-Dodec-2-enoyl-[acp] + NADH + H+ (R04724, EC 1.3.1.9). Catalysed by enoyl-[acyl-carrier protein] reductase / trans-2-enoyl-CoA reductase (NAD+): U737_06065.
Step 21: Dodecanoyl-[acyl-carrier protein] + Malonyl-[acyl-carrier protein] <=> 3-Oxotetradecanoyl-[acp]. Dodecanoyl-[acyl-carrier protein] + Malonyl-[acyl-carrier protein] <=> 3-Oxotetradecanoyl-[acp] + CO2 + Acyl-carrier protein (R04726, EC 2.3.1.179, 2.3.1.41). Catalysed by 3-oxoacyl-[acyl-carrier-protein] synthase I: U737_10575, U737_11550, U737_11690; 3-oxoacyl-[acyl-carrier-protein] synthase II: fabF, U737_11565.
Step 22: 3-Oxotetradecanoyl-[acp] <=> (3R)-3-Hydroxytetradecanoyl-[acyl-carrier protein]. (3R)-3-Hydroxytetradecanoyl-[acyl-carrier protein] + NADP+ <=> 3-Oxotetradecanoyl-[acp] + NADPH + H+ (R04566, EC 1.1.1.100). Catalysed by 3-oxoacyl-[acyl-carrier protein] reductase: fabG, U737_15760.
Step 23: (3R)-3-Hydroxytetradecanoyl-[acyl-carrier protein] <=> trans-Tetradec-2-enoyl-[acp]. (3R)-3-Hydroxytetradecanoyl-[acyl-carrier protein] <=> trans-Tetradec-2-enoyl-[acp] + H2O (R04568, EC 4.2.1.59). Catalysed by 3-hydroxyacyl-[acyl-carrier protein] dehydratase / trans-2-decenoyl-[acyl-carrier protein] isomerase: fabA; 3-hydroxyacyl-[acyl-carrier-protein] dehydratase: fabZ.
Step 24: trans-Tetradec-2-enoyl-[acp] <=> Tetradecanoyl-[acp]. Tetradecanoyl-[acp] + NAD+ <=> trans-Tetradec-2-enoyl-[acp] + NADH + H+ (R04966, EC 1.3.1.9). Catalysed by enoyl-[acyl-carrier protein] reductase / trans-2-enoyl-CoA reductase (NAD+): U737_06065.
Step 25: Tetradecanoyl-[acp] + Malonyl-[acyl-carrier protein] <=> 3-Oxohexadecanoyl-[acp]. Tetradecanoyl-[acp] + Malonyl-[acyl-carrier protein] <=> 3-Oxohexadecanoyl-[acp] + CO2 + Acyl-carrier protein (R04968, EC 2.3.1.179, 2.3.1.41). Catalysed by 3-oxoacyl-[acyl-carrier-protein] synthase I: U737_10575, U737_11550, U737_11690; 3-oxoacyl-[acyl-carrier-protein] synthase II: fabF, U737_11565.
Step 26: 3-Oxohexadecanoyl-[acp] <=> (3R)-3-Hydroxypalmitoyl-[acyl-carrier protein]. (3R)-3-Hydroxypalmitoyl-[acyl-carrier protein] + NADP+ <=> 3-Oxohexadecanoyl-[acp] + NADPH + H+ (R04543, EC 1.1.1.100). Catalysed by 3-oxoacyl-[acyl-carrier protein] reductase: fabG, U737_15760.
Step 27: (3R)-3-Hydroxypalmitoyl-[acyl-carrier protein] <=> trans-Hexadec-2-enoyl-[acp]. (3R)-3-Hydroxypalmitoyl-[acyl-carrier protein] <=> trans-Hexadec-2-enoyl-[acp] + H2O (R04544, EC 4.2.1.59). Catalysed by 3-hydroxyacyl-[acyl-carrier protein] dehydratase / trans-2-decenoyl-[acyl-carrier protein] isomerase: fabA; 3-hydroxyacyl-[acyl-carrier-protein] dehydratase: fabZ.
Step 28: trans-Hexadec-2-enoyl-[acp] <=> Hexadecanoyl-[acp]. Hexadecanoyl-[acp] + NAD+ <=> trans-Hexadec-2-enoyl-[acp] + NADH + H+ (R04969, EC 1.3.1.9). Catalysed by enoyl-[acyl-carrier protein] reductase / trans-2-enoyl-CoA reductase (NAD+): U737_06065.

Citrate cycle (TCA cycle, Krebs cycle) (module M00009, complete in this genome):
Step 1: Acetyl-CoA + Oxaloacetate <=> Citrate. Citrate + CoA <=> Acetyl-CoA + H2O + Oxaloacetate (R00351, EC 2.3.3.1). Catalysed by citrate synthase: gltA (U737_01555), U737_08430.
Step 2: Citrate <=> Isocitrate. Citrate <=> cis-Aconitate + H2O (R01325, EC 4.2.1.3). Catalysed by aconitate hydratase 2 / 2-methylisocitrate dehydratase: acnB (U737_11865). Then: Isocitrate <=> cis-Aconitate + H2O (R01900, EC 4.2.1.3). Catalysed by aconitate hydratase 2 / 2-methylisocitrate dehydratase: acnB. Alternatively: Citrate <=> Isocitrate (R01324, EC 4.2.1.3). Catalysed by aconitate hydratase 2 / 2-methylisocitrate dehydratase: acnB.
Step 3: Isocitrate <=> 2-Oxoglutarate. Isocitrate + NADP+ <=> Oxalosuccinate + NADPH + H+ (R01899, EC 1.1.1.42). Catalysed by isocitrate dehydrogenase: U737_01595. Then: Oxalosuccinate <=> 2-Oxoglutarate + CO2 (R00268, EC 1.1.1.42). Catalysed by isocitrate dehydrogenase: U737_01595. Alternatively: Isocitrate + NADP+ <=> 2-Oxoglutarate + CO2 + NADPH + H+ (R00267, EC 1.1.1.42). Catalysed by isocitrate dehydrogenase: U737_01595. Alternatively: Isocitrate + NAD+ <=> 2-Oxoglutarate + CO2 + NADH + H+ (R00709, EC 1.1.1.41). Catalysed by isocitrate dehydrogenase (NAD+): U737_11875.
Step 4: 2-Oxoglutarate + Enzyme N6-(lipoyl)lysine => [Dihydrolipoyllysine-residue succinyltransferase] S-succinyldihydrolipoyllysine. 2-Oxoglutarate + Thiamin diphosphate <=> 3-Carboxy-1-hydroxypropyl-ThPP + CO2 (R00621, EC 1.2.4.2). Catalysed by 2-oxoglutarate dehydrogenase E1 component: U737_09765. Then: 3-Carboxy-1-hydroxypropyl-ThPP + Enzyme N6-(lipoyl)lysine <=> [Dihydrolipoyllysine-residue succinyltransferase] S-succinyldihydrolipoyllysine + Thiamin diphosphate (R03316, EC 1.2.4.2). Catalysed by 2-oxoglutarate dehydrogenase E1 component: U737_09765. Alternatively: 2-Oxoglutarate + Enzyme N6-(lipoyl)lysine <=> [Dihydrolipoyllysine-residue succinyltransferase] S-succinyldihydrolipoyllysine + CO2 (R01700, EC 1.2.4.2). Catalysed by 2-oxoglutarate dehydrogenase E1 component: U737_09765.
Step 5: [Dihydrolipoyllysine-residue succinyltransferase] S-succinyldihydrolipoyllysine => Succinyl-CoA + Enzyme N6-(dihydrolipoyl)lysine. Succinyl-CoA + Enzyme N6-(dihydrolipoyl)lysine <=> CoA + [Dihydrolipoyllysine-residue succinyltransferase] S-succinyldihydrolipoyllysine (R02570, EC 2.3.1.61). Catalysed by 2-oxoglutarate dehydrogenase E2 component (dihydrolipoamide succinyltransferase): odhB (U737_09760).
Step 6: Enzyme N6-(dihydrolipoyl)lysine <=> Enzyme N6-(lipoyl)lysine. Enzyme N6-(dihydrolipoyl)lysine + NAD+ <=> Enzyme N6-(lipoyl)lysine + NADH + H+ (R07618, EC 1.8.1.4). Catalysed by dihydrolipoyl dehydrogenase: lpdA (U737_01210).
Step 7: Succinyl-CoA <=> Succinate. ATP + Succinate + CoA <=> ADP + Orthophosphate + Succinyl-CoA (R00405, EC 6.2.1.5). Catalysed by succinyl-CoA synthetase alpha subunit: sucD (U737_04115); succinyl-CoA synthetase beta subunit: U737_04120.
Step 8: Succinate <=> Fumarate. Quinone + Succinate <=> Hydroquinone + Fumarate (R02164, EC 1.3.5.1). Catalysed by succinate dehydrogenase flavoprotein subunit: U737_08450; succinate dehydrogenase iron-sulfur subunit: U737_08455; succinate dehydrogenase cytochrome b subunit: sdhC (U737_08440); succinate dehydrogenase membrane anchor subunit: sdhD (U737_08445).
Step 9: Fumarate <=> (S)-Malate. (S)-Malate <=> Fumarate + H2O (R01082, EC 4.2.1.2). Catalysed by fumarate hydratase, class I: U737_23430.
Step 10: (S)-Malate <=> Oxaloacetate. (S)-Malate + NAD+ <=> Oxaloacetate + NADH + H+ (R00342, EC 1.1.1.37). Catalysed by malate dehydrogenase: U737_08945.

Tetrahydrofolate biosynthesis, GTP => THF (module M00126, complete in this genome):
Step 1: GTP <=> Formamidopyrimidine nucleoside triphosphate. GTP + H2O <=> Formamidopyrimidine nucleoside triphosphate (R00428, EC 3.5.4.16). Catalysed by GTP cyclohydrolase IA: folE (U737_07240); GTP cyclohydrolase IB: U737_16715.
Step 2: Formamidopyrimidine nucleoside triphosphate <=> 2,5-Diaminopyrimidine nucleoside triphosphate. Formamidopyrimidine nucleoside triphosphate + H2O <=> 2,5-Diaminopyrimidine nucleoside triphosphate + Formate (R05046, EC 3.5.4.16). Catalysed by GTP cyclohydrolase IA: folE; GTP cyclohydrolase IB: U737_16715.
Step 3: 2,5-Diaminopyrimidine nucleoside triphosphate <=> 2,5-Diamino-6-(5'-triphosphoryl-3',4'-trihydroxy-2'-oxopentyl)-amino-4-oxopyrimidine (R05048, EC 3.5.4.16). Catalysed by GTP cyclohydrolase IA: folE; GTP cyclohydrolase IB: U737_16715.
Step 4: 2,5-Diamino-6-(5'-triphosphoryl-3',4'-trihydroxy-2'-oxopentyl)-amino-4-oxopyrimidine <=> 7,8-Dihydroneopterin 3'-triphosphate. 7,8-Dihydroneopterin 3'-triphosphate + H2O <=> 2,5-Diamino-6-(5'-triphosphoryl-3',4'-trihydroxy-2'-oxopentyl)-amino-4-oxopyrimidine (R04639, EC 3.5.4.16). Catalysed by GTP cyclohydrolase IA: folE; GTP cyclohydrolase IB: U737_16715.
Step 5: 7,8-Dihydroneopterin 3'-triphosphate <=> Dihydroneopterin phosphate. Reaction R04638. No gene is listed for this step.
Step 6: Dihydroneopterin phosphate <=> 7,8-Dihydroneopterin. Reaction R04621. No gene is listed for this step.
  Alternative to steps 5-6: 7,8-Dihydroneopterin 3'-triphosphate <=> 7,8-Dihydroneopterin. 7,8-Dihydroneopterin 3'-triphosphate + 3 H2O <=> 7,8-Dihydroneopterin + 3 Orthophosphate (R04620, EC 3.1.3.1). Catalysed by alkaline phosphatase: U737_05830, U737_06895; alkaline phosphatase D: U737_02820.
Step 7: 7,8-Dihydroneopterin <=> 6-(Hydroxymethyl)-7,8-dihydropterin. 7,8-Dihydroneopterin <=> Glycolaldehyde + 6-(Hydroxymethyl)-7,8-dihydropterin (R03504, EC 4.1.2.25). Catalysed by 7,8-dihydroneopterin aldolase/epimerase/oxygenase: folB (U737_21855).
Step 8: 6-(Hydroxymethyl)-7,8-dihydropterin <=> 6-Hydroxymethyl-7,8-dihydropterin diphosphate. ATP + 6-(Hydroxymethyl)-7,8-dihydropterin <=> AMP + 6-Hydroxymethyl-7,8-dihydropterin diphosphate (R03503, EC 2.7.6.3). Catalysed by 2-amino-4-hydroxy-6-hydroxymethyldihydropteridine diphosphokinase: folK (U737_21860), folK (U737_22955).
Step 9: From the product of step 7: 6-(Hydroxymethyl)-7,8-dihydropterin <=> Dihydropteroate. 6-(Hydroxymethyl)-7,8-dihydropterin + 4-Aminobenzoate <=> Dihydropteroate + H2O (R03066, EC 2.5.1.15). Catalysed by dihydropteroate synthase: folP (U737_08370).
Step 10: From the product of step 8: 6-Hydroxymethyl-7,8-dihydropterin diphosphate <=> Dihydropteroate. 6-Hydroxymethyl-7,8-dihydropterin diphosphate + 4-Aminobenzoate <=> Diphosphate + Dihydropteroate (R03067, EC 2.5.1.15). Catalysed by dihydropteroate synthase: folP.
Step 11: Dihydropteroate <=> Dihydrofolate. ATP + Dihydropteroate + L-Glutamate <=> ADP + Orthophosphate + Dihydrofolate (R02237, EC 6.3.2.12, 6.3.2.17). Catalysed by dihydrofolate synthase / folylpolyglutamate synthase: U737_12405.
Step 12: Dihydrofolate <=> Tetrahydrofolate. Tetrahydrofolate + NAD+ <=> Dihydrofolate + NADH + H+ (R00936, EC 1.5.1.3). Catalysed by dihydrofolate reductase: U737_23270. Alternatively: Tetrahydrofolate + NADP+ <=> Dihydrofolate + NADPH + H+ (R00939, EC 1.5.1.3). Catalysed by dihydrofolate reductase: U737_23270.

Pentose phosphate pathway (Pentose phosphate cycle) (module M00004, complete in this genome):
Step 1: beta-D-Glucose 6-phosphate <=> D-Glucono-1,5-lactone 6-phosphate. beta-D-Glucose 6-phosphate + NADP+ <=> D-Glucono-1,5-lactone 6-phosphate + NADPH + H+ (R02736, EC 1.1.1.363, 1.1.1.49). Catalysed by glucose-6-phosphate 1-dehydrogenase: U737_03590, zwf (U737_16495). Alternatively: beta-D-Glucose 6-phosphate + NAD+ <=> D-Glucono-1,5-lactone 6-phosphate + NADH + H+ (R10907, EC 1.1.1.363). Catalysed by glucose-6-phosphate 1-dehydrogenase: U737_03590, zwf.
Step 2: D-Glucono-1,5-lactone 6-phosphate <=> 6-Phospho-D-gluconate. D-Glucono-1,5-lactone 6-phosphate + H2O <=> 6-Phospho-D-gluconate (R02035, EC 3.1.1.31). Catalysed by 6-phosphogluconolactonase: pgl (U737_16500).
Step 3: 6-Phospho-D-gluconate <=> D-Ribulose 5-phosphate. 6-Phospho-D-gluconate + NADP+ <=> D-Ribulose 5-phosphate + CO2 + NADPH + H+ (R01528, EC 1.1.1.44). Catalysed by 6-phosphogluconate dehydrogenase: gnd (U737_16510). Alternatively: 6-Phospho-D-gluconate + NAD+ <=> D-Ribulose 5-phosphate + CO2 + NADH + H+ (R10221, EC 1.1.1.343). Catalysed by 6-phosphogluconate dehydrogenase: gnd.
Step 4: D-Ribulose 5-phosphate <=> D-Xylulose 5-phosphate (R01529, EC 5.1.3.1). Catalysed by ribulose-phosphate 3-epimerase: U737_16565.
Step 5: From the product of step 3: D-Ribulose 5-phosphate <=> D-Ribose 5-phosphate. D-Ribose 5-phosphate <=> D-Ribulose 5-phosphate (R01056, EC 5.3.1.6). Catalysed by ribose 5-phosphate isomerase A: rpiA (U737_05260), rpiA (U737_09515).
Step 6: D-Ribose 5-phosphate + D-Xylulose 5-phosphate <=> Sedoheptulose 7-phosphate + D-Glyceraldehyde 3-phosphate. Sedoheptulose 7-phosphate + D-Glyceraldehyde 3-phosphate <=> D-Ribose 5-phosphate + D-Xylulose 5-phosphate (R01641, EC 2.2.1.1). Catalysed by transketolase: U737_03395, U737_03400, tkt (U737_21895), tkt (U737_22205).
Step 7: Sedoheptulose 7-phosphate + D-Glyceraldehyde 3-phosphate <=> D-Erythrose 4-phosphate + D-Fructose 6-phosphate (R08575, EC 2.2.1.2). Catalysed by transaldolase: U737_22195.
Step 8: D-Erythrose 4-phosphate + D-Xylulose 5-phosphate <=> D-Fructose 6-phosphate + D-Glyceraldehyde 3-phosphate. D-Fructose 6-phosphate + D-Glyceraldehyde 3-phosphate <=> D-Erythrose 4-phosphate + D-Xylulose 5-phosphate (R01067, EC 2.2.1.1). Catalysed by transketolase: U737_03395, U737_03400, tkt.
Step 9: D-Fructose 6-phosphate <=> alpha-D-Glucose 6-phosphate. alpha-D-Glucose 6-phosphate <=> D-Fructose 6-phosphate (R13199, EC 5.3.1.9). Catalysed by glucose-6-phosphate isomerase: U737_01905.
Step 10: alpha-D-Glucose 6-phosphate <=> beta-D-Glucose 6-phosphate (R02739, EC 5.3.1.9). Catalysed by glucose-6-phosphate isomerase: U737_01905.

Heme biosynthesis, plants and bacteria, glutamate => heme (module M00121, complete in this genome):
Step 1: L-Glutamate <=> L-Glutamyl-tRNA(Glu). tRNA(Glu) + L-Glutamate + ATP <=> L-Glutamyl-tRNA(Glu) + Diphosphate + AMP (R05578, EC 6.1.1.17). Catalysed by glutamyl-tRNA synthetase: U737_15515.
Step 2: L-Glutamyl-tRNA(Glu) <=> (S)-4-Amino-5-oxopentanoate. L-Glutamyl-tRNA(Glu) + NADPH + H+ <=> (S)-4-Amino-5-oxopentanoate + tRNA(Glu) + NADP+ (R04109, EC 1.2.1.70). Catalysed by glutamyl-tRNA reductase: U737_04175.
Step 3: (S)-4-Amino-5-oxopentanoate <=> 5-Aminolevulinate. 5-Aminolevulinate <=> (S)-4-Amino-5-oxopentanoate (R02272, EC 5.4.3.8). Catalysed by glutamate-1-semialdehyde 2,1-aminomutase: hemL (U737_24090).
Step 4: 5-Aminolevulinate <=> Porphobilinogen. 2 5-Aminolevulinate <=> Porphobilinogen + 2 H2O (R00036, EC 4.2.1.24). Catalysed by porphobilinogen synthase: hemB (U737_22245).
Step 5: Porphobilinogen <=> Hydroxymethylbilane. 4 Porphobilinogen + H2O <=> Hydroxymethylbilane + 4 Ammonia (R00084, EC 2.5.1.61). Catalysed by hydroxymethylbilane synthase: U737_02095.
Step 6: Hydroxymethylbilane <=> Uroporphyrinogen III. Hydroxymethylbilane <=> Uroporphyrinogen III + H2O (R03165, EC 4.2.1.75). Catalysed by uroporphyrinogen-III synthase: U737_02090.
Step 7: Uroporphyrinogen III <=> Coproporphyrinogen III. Uroporphyrinogen III <=> Coproporphyrinogen III + 4 CO2 (R03197, EC 4.1.1.37). Catalysed by uroporphyrinogen decarboxylase: U737_01440.
Step 8: Coproporphyrinogen III <=> Protoporphyrinogen IX. Coproporphyrinogen III + Oxygen <=> Protoporphyrinogen IX + 2 CO2 + 2 H2O (R03220, EC 1.3.3.3). Catalysed by coproporphyrinogen III oxidase: U737_14130. Alternatively: Coproporphyrinogen III + 2 S-Adenosyl-L-methionine <=> Protoporphyrinogen IX + 2 CO2 + 2 L-Methionine + 2 5'-Deoxyadenosine (R06895, EC 1.3.98.3). Catalysed by oxygen-independent coproporphyrinogen III oxidase: hemN (U737_14430).
Step 9: Protoporphyrinogen IX <=> Protoporphyrin. Protoporphyrinogen IX + 3 Quinone <=> Protoporphyrin + 3 Hydroquinone (R09489, EC 1.3.5.3). Catalysed by menaquinone-dependent protoporphyrinogen oxidase: U737_12190. Alternatively: Protoporphyrinogen IX + 3 Acceptor <=> Protoporphyrin + 3 Reduced acceptor (R12605, EC 1.3.99.-). Catalysed by protoporphyrinogen IX oxidase: hemJ (U737_17425).
Step 10: Protoporphyrin <=> Heme. Protoporphyrin + Fe2+ <=> Heme + 2 H+ (R00310, EC 4.98.1.1). Catalysed by protoporphyrin/coproporphyrin ferrochelatase: U737_07235.

Valine/isoleucine biosynthesis, pyruvate => valine / 2-oxobutanoate => isoleucine (module M00019, complete in this genome):
Step 1: Pyruvate <=> (S)-2-Acetolactate. (S)-2-Acetolactate + CO2 <=> 2 Pyruvate (R00226, EC 2.2.1.6). Catalysed by acetolactate synthase I/II/III large subunit: U737_05895, U737_15730; acetolactate synthase I/III small subunit: ilvN (U737_05890).
Step 2: (S)-2-Acetolactate <=> 3-Hydroxy-3-methyl-2-oxobutanoic acid (R05071, EC 1.1.1.86). Catalysed by ketol-acid reductoisomerase: ilvC (U737_05885).
Step 3: 3-Hydroxy-3-methyl-2-oxobutanoic acid => (R)-2,3-Dihydroxy-3-methylbutanoate. (R)-2,3-Dihydroxy-3-methylbutanoate + NADP+ <=> 3-Hydroxy-3-methyl-2-oxobutanoic acid + NADPH + H+ (R04440, EC 1.1.1.86). Catalysed by ketol-acid reductoisomerase: ilvC.
  Alternative to steps 2-3: (S)-2-Acetolactate => (R)-2,3-Dihydroxy-3-methylbutanoate. (R)-2,3-Dihydroxy-3-methylbutanoate + NADP+ <=> (S)-2-Acetolactate + NADPH + H+ (R04439, EC 1.1.1.86). Catalysed by ketol-acid reductoisomerase: ilvC.
Step 4: (R)-2,3-Dihydroxy-3-methylbutanoate <=> 3-Methyl-2-oxobutanoic acid. (R)-2,3-Dihydroxy-3-methylbutanoate <=> 3-Methyl-2-oxobutanoic acid + H2O (R04441, EC 4.2.1.9). Catalysed by dihydroxy-acid dehydratase: U737_08135.
Step 5: 3-Methyl-2-oxobutanoic acid <=> L-Valine. L-Valine + 2-Oxoglutarate <=> 3-Methyl-2-oxobutanoic acid + L-Glutamate (R01214, EC 2.6.1.42). Catalysed by branched-chain amino acid aminotransferase: U737_20170.
Step 6: New starting compound: 2-Oxobutanoate <=> (S)-2-Aceto-2-hydroxybutanoate. Pyruvate + 2-Oxobutanoate <=> (S)-2-Aceto-2-hydroxybutanoate + CO2 (R08648, EC 2.2.1.6). Catalysed by acetolactate synthase I/II/III large subunit: U737_05895, U737_15730; acetolactate synthase I/III small subunit: ilvN.
Step 7: (S)-2-Aceto-2-hydroxybutanoate <=> (R)-3-Hydroxy-3-methyl-2-oxopentanoate (R05069, EC 1.1.1.86). Catalysed by ketol-acid reductoisomerase: ilvC.
Step 8: (R)-3-Hydroxy-3-methyl-2-oxopentanoate => (R)-2,3-Dihydroxy-3-methylpentanoate. (R)-2,3-Dihydroxy-3-methylpentanoate + NADP+ <=> (R)-3-Hydroxy-3-methyl-2-oxopentanoate + NADPH + H+ (R05068, EC 1.1.1.86). Catalysed by ketol-acid reductoisomerase: ilvC.
Step 9: (R)-2,3-Dihydroxy-3-methylpentanoate <=> (S)-3-Methyl-2-oxopentanoic acid. (R)-2,3-Dihydroxy-3-methylpentanoate <=> (S)-3-Methyl-2-oxopentanoic acid + H2O (R05070, EC 4.2.1.9). Catalysed by dihydroxy-acid dehydratase: U737_08135.
Step 10: (S)-3-Methyl-2-oxopentanoic acid <=> L-Isoleucine. L-Isoleucine + 2-Oxoglutarate <=> (S)-3-Methyl-2-oxopentanoic acid + L-Glutamate (R02199, EC 2.6.1.42). Catalysed by branched-chain amino acid aminotransferase: U737_20170.

De novo purine biosynthesis, PRPP + glutamine => IMP (module M00048, complete in this genome):
Step 1: 5-Phospho-alpha-D-ribose 1-diphosphate + L-Glutamine <=> 5-Phosphoribosylamine. 5-Phosphoribosylamine + Diphosphate + L-Glutamate <=> L-Glutamine + 5-Phospho-alpha-D-ribose 1-diphosphate + H2O (R01072, EC 2.4.2.14). Catalysed by amidophosphoribosyltransferase: U737_12390.
Step 2: 5-Phosphoribosylamine <=> 5'-Phosphoribosylglycinamide. ATP + 5-Phosphoribosylamine + Glycine <=> ADP + Orthophosphate + 5'-Phosphoribosylglycinamide (R04144, EC 6.3.4.13). Catalysed by phosphoribosylamine---glycine ligase: purD (U737_18375).
Step 3: 5'-Phosphoribosylglycinamide <=> 5'-Phosphoribosyl-N-formylglycinamide. Formate + ATP + 5'-Phosphoribosylglycinamide <=> ADP + Orthophosphate + 5'-Phosphoribosyl-N-formylglycinamide (R06974, EC 6.3.1.21). Catalysed by phosphoribosylglycinamide formyltransferase 2: U737_07225.
Step 4: 5'-Phosphoribosyl-N-formylglycinamide <=> 2-(Formamido)-N1-(5'-phosphoribosyl)acetamidine. ATP + 5'-Phosphoribosyl-N-formylglycinamide + L-Glutamine + H2O <=> ADP + Orthophosphate + 2-(Formamido)-N1-(5'-phosphoribosyl)acetamidine + L-Glutamate (R04463, EC 6.3.5.3). Catalysed by phosphoribosylformylglycinamidine synthase: U737_14580.
Step 5: 2-(Formamido)-N1-(5'-phosphoribosyl)acetamidine <=> Aminoimidazole ribotide. ATP + 2-(Formamido)-N1-(5'-phosphoribosyl)acetamidine <=> ADP + Orthophosphate + Aminoimidazole ribotide (R04208, EC 6.3.3.1). Catalysed by phosphoribosylformylglycinamidine cyclo-ligase: U737_07740.
Step 6: Aminoimidazole ribotide <=> 5-Carboxyamino-1-(5-phospho-D-ribosyl)imidazole. ATP + Aminoimidazole ribotide + HCO3- <=> ADP + Orthophosphate + 5-Carboxyamino-1-(5-phospho-D-ribosyl)imidazole (R07404, EC 6.3.4.18). Catalysed by 5-(carboxyamino)imidazole ribonucleotide synthase: U737_14485.
Step 7: 5-Carboxyamino-1-(5-phospho-D-ribosyl)imidazole <=> 1-(5-Phospho-D-ribosyl)-5-amino-4-imidazolecarboxylate (R07405, EC 5.4.99.18). Catalysed by 5-(carboxyamino)imidazole ribonucleotide mutase: purE (U737_14480).
Step 8: 1-(5-Phospho-D-ribosyl)-5-amino-4-imidazolecarboxylate <=> 1-(5'-Phosphoribosyl)-5-amino-4-(N-succinocarboxamide)-imidazole. ATP + 1-(5-Phospho-D-ribosyl)-5-amino-4-imidazolecarboxylate + L-Aspartate <=> ADP + Orthophosphate + 1-(5'-Phosphoribosyl)-5-amino-4-(N-succinocarboxamide)-imidazole (R04591, EC 6.3.2.6). Catalysed by phosphoribosylaminoimidazole-succinocarboxamide synthase: U737_21490.
Step 9: 1-(5'-Phosphoribosyl)-5-amino-4-(N-succinocarboxamide)-imidazole <=> 1-(5'-Phosphoribosyl)-5-amino-4-imidazolecarboxamide. 1-(5'-Phosphoribosyl)-5-amino-4-(N-succinocarboxamide)-imidazole <=> Fumarate + 1-(5'-Phosphoribosyl)-5-amino-4-imidazolecarboxamide (R04559, EC 4.3.2.2). Catalysed by adenylosuccinate lyase: U737_07520.
Step 10: 1-(5'-Phosphoribosyl)-5-amino-4-imidazolecarboxamide <=> 1-(5'-Phosphoribosyl)-5-formamido-4-imidazolecarboxamide. 10-Formyltetrahydrofolate + 1-(5'-Phosphoribosyl)-5-amino-4-imidazolecarboxamide <=> Tetrahydrofolate + 1-(5'-Phosphoribosyl)-5-formamido-4-imidazolecarboxamide (R04560, EC 2.1.2.3). Catalysed by phosphoribosylaminoimidazolecarboxamide formyltransferase / IMP cyclohydrolase: purH (U737_18370).
Step 11: 1-(5'-Phosphoribosyl)-5-formamido-4-imidazolecarboxamide <=> IMP. IMP + H2O <=> 1-(5'-Phosphoribosyl)-5-formamido-4-imidazolecarboxamide (R01127, EC 3.5.4.10). Catalysed by phosphoribosylaminoimidazolecarboxamide formyltransferase / IMP cyclohydrolase: purH.

Histidine biosynthesis, PRPP => histidine (module M00026, complete in this genome):
Step 1: 5-Phospho-alpha-D-ribose 1-diphosphate <=> 1-(5-Phospho-D-ribosyl)-ATP. 1-(5-Phospho-D-ribosyl)-ATP + Diphosphate <=> ATP + 5-Phospho-alpha-D-ribose 1-diphosphate (R01071, EC 2.4.2.17). Catalysed by ATP phosphoribosyltransferase: U737_21600; ATP phosphoribosyltransferase regulatory subunit: U737_07915.
Step 2: 1-(5-Phospho-D-ribosyl)-ATP <=> Phosphoribosyl-AMP. 1-(5-Phospho-D-ribosyl)-ATP + H2O <=> Phosphoribosyl-AMP + Diphosphate (R04035, EC 3.6.1.31). Catalysed by phosphoribosyl-ATP pyrophosphohydrolase: U737_23315.
Step 3: Phosphoribosyl-AMP <=> 5-(5-Phospho-D-ribosylaminoformimino)-1-(5-phosphoribosyl)-imidazole-4-carboxamide. Phosphoribosyl-AMP + H2O <=> 5-(5-Phospho-D-ribosylaminoformimino)-1-(5-phosphoribosyl)-imidazole-4-carboxamide (R04037, EC 3.5.4.19). Catalysed by phosphoribosyl-AMP cyclohydrolase: hisI (U737_02305).
Step 4: 5-(5-Phospho-D-ribosylaminoformimino)-1-(5-phosphoribosyl)-imidazole-4-carboxamide <=> N-(5'-Phospho-D-1'-ribulosylformimino)-5-amino-1-(5''-phospho-D-ribosyl)-4-imidazolecarboxamide (R04640, EC 5.3.1.16). Catalysed by phosphoribosylformimino-5-aminoimidazole carboxamide ribotide isomerase: hisA (U737_02295), U737_14800.
Step 5: N-(5'-Phospho-D-1'-ribulosylformimino)-5-amino-1-(5''-phospho-D-ribosyl)-4-imidazolecarboxamide <=> D-erythro-1-(Imidazol-4-yl)glycerol 3-phosphate. N-(5'-Phospho-D-1'-ribulosylformimino)-5-amino-1-(5''-phospho-D-ribosyl)-4-imidazolecarboxamide + L-Glutamine <=> D-erythro-1-(Imidazol-4-yl)glycerol 3-phosphate + 1-(5'-Phosphoribosyl)-5-amino-4-imidazolecarboxamide + L-Glutamate (R04558, EC 4.3.2.10). Catalysed by imidazole glycerol-phosphate synthase subunit HisF: hisF (U737_02300); imidazole glycerol-phosphate synthase subunit HisH: hisH (U737_02290).
Step 6: D-erythro-1-(Imidazol-4-yl)glycerol 3-phosphate <=> 3-(Imidazol-4-yl)-2-oxopropyl phosphate. D-erythro-1-(Imidazol-4-yl)glycerol 3-phosphate <=> 3-(Imidazol-4-yl)-2-oxopropyl phosphate + H2O (R03457, EC 4.2.1.19). Catalysed by imidazoleglycerol-phosphate dehydratase: hisB (U737_02285).
Step 7: 3-(Imidazol-4-yl)-2-oxopropyl phosphate <=> L-Histidinol phosphate. L-Histidinol phosphate + 2-Oxoglutarate <=> 3-(Imidazol-4-yl)-2-oxopropyl phosphate + L-Glutamate (R03243, EC 2.6.1.9). Catalysed by histidinol-phosphate aminotransferase: U737_02615, U737_14530.
Step 8: L-Histidinol phosphate <=> L-Histidinol. L-Histidinol phosphate + H2O <=> L-Histidinol + Orthophosphate (R03013, EC 3.1.3.15). Catalysed by histidinol-phosphatase: U737_08095.
